Microbial metabolism in diverse environments - Kosakonia radicincitans (part 1 of 2)
KEGG pathway krd01120
Organism: Kosakonia radicincitans (Prokaryotes > Bacteria > Enterobacteria > Kosakonia)
Projected from a reference pathway through KEGG orthologs, so not all of it need apply to this organism.
Class: Pathway map

Pentose phosphate pathway (Pentose phosphate cycle) (module M00004, complete in this genome)
(1) beta-D-Glucose 6-phosphate <=> D-Glucono-1,5-lactone 6-phosphate. beta-D-Glucose 6-phosphate + NADP+ <=> D-Glucono-1,5-lactone 6-phosphate + NADPH + H+ (R02736, EC 1.1.1.363, 1.1.1.49). Catalysed by glucose-6-phosphate 1-dehydrogenase: A3780_13760. Alternatively: beta-D-Glucose 6-phosphate + NAD+ <=> D-Glucono-1,5-lactone 6-phosphate + NADH + H+ (R10907, EC 1.1.1.363). Catalysed by glucose-6-phosphate 1-dehydrogenase: A3780_13760.
(2) D-Glucono-1,5-lactone 6-phosphate <=> 6-Phospho-D-gluconate. D-Glucono-1,5-lactone 6-phosphate + H2O <=> 6-Phospho-D-gluconate (R02035, EC 3.1.1.31). Catalysed by 6-phosphogluconolactonase: A3780_01220, A3780_06890.
(3) 6-Phospho-D-gluconate <=> D-Ribulose 5-phosphate. 6-Phospho-D-gluconate + NADP+ <=> D-Ribulose 5-phosphate + CO2 + NADPH + H+ (R01528, EC 1.1.1.44). Catalysed by 6-phosphogluconate dehydrogenase: A3780_14905. Alternatively: 6-Phospho-D-gluconate + NAD+ <=> D-Ribulose 5-phosphate + CO2 + NADH + H+ (R10221, EC 1.1.1.343). Catalysed by 6-phosphogluconate dehydrogenase: A3780_14905.
(4) D-Ribulose 5-phosphate <=> D-Xylulose 5-phosphate (R01529, EC 5.1.3.1). Catalysed by ribulose-phosphate 3-epimerase: A3780_22910.
(5) From the product of step 3: D-Ribulose 5-phosphate <=> D-Ribose 5-phosphate. D-Ribose 5-phosphate <=> D-Ribulose 5-phosphate (R01056, EC 5.3.1.6). Catalysed by ribose 5-phosphate isomerase A: A3780_20010; ribose 5-phosphate isomerase B: A3780_00400.
(6) D-Ribose 5-phosphate + D-Xylulose 5-phosphate <=> Sedoheptulose 7-phosphate + D-Glyceraldehyde 3-phosphate. Sedoheptulose 7-phosphate + D-Glyceraldehyde 3-phosphate <=> D-Ribose 5-phosphate + D-Xylulose 5-phosphate (R01641, EC 2.2.1.1). Catalysed by transketolase: A3780_05895, A3780_05900, A3780_15960, A3780_15965, A3780_16835, A3780_20055.
(7) Sedoheptulose 7-phosphate + D-Glyceraldehyde 3-phosphate <=> D-Erythrose 4-phosphate + D-Fructose 6-phosphate (R08575, EC 2.2.1.2). Catalysed by transaldolase: A3780_02385, A3780_16830.
(8) D-Erythrose 4-phosphate + D-Xylulose 5-phosphate <=> D-Fructose 6-phosphate + D-Glyceraldehyde 3-phosphate. D-Fructose 6-phosphate + D-Glyceraldehyde 3-phosphate <=> D-Erythrose 4-phosphate + D-Xylulose 5-phosphate (R01067, EC 2.2.1.1). Catalysed by transketolase: A3780_05895, A3780_05900, A3780_15960, A3780_15965, A3780_16835, A3780_20055.
(9) D-Fructose 6-phosphate <=> alpha-D-Glucose 6-phosphate. alpha-D-Glucose 6-phosphate <=> D-Fructose 6-phosphate (R13199, EC 5.3.1.9). Catalysed by glucose-6-phosphate isomerase: pgi (A3780_26140).
(10) alpha-D-Glucose 6-phosphate <=> beta-D-Glucose 6-phosphate (R02739, EC 5.1.3.15, 5.3.1.9). Catalysed by glucose-6-phosphate 1-epimerase: A3780_09230; glucose-6-phosphate isomerase: pgi.

Galacturonate degradation, bacteria, galacturonate => pyruvate + glyceraldehyde-3P (module M00631, complete in this genome)
(1) D-Galacturonate <=> D-Tagaturonate (R01983, EC 5.3.1.12). Catalysed by glucuronate isomerase: A3780_21745.
(2) D-Tagaturonate <=> D-Altronate. D-Altronate + NAD+ <=> D-Tagaturonate + NADH + H+ (R02555, EC 1.1.1.58). Catalysed by tagaturonate reductase: A3780_10600.
(3) D-Altronate <=> 2-Dehydro-3-deoxy-D-gluconate. D-Altronate <=> 2-Dehydro-3-deoxy-D-gluconate + H2O (R01540, EC 4.2.1.7). Catalysed by altronate hydrolase: A3780_21740.
(4) 2-Dehydro-3-deoxy-D-gluconate <=> 2-Dehydro-3-deoxy-6-phospho-D-gluconate. ATP + 2-Dehydro-3-deoxy-D-gluconate <=> ADP + 2-Dehydro-3-deoxy-6-phospho-D-gluconate (R01541, EC 2.7.1.45). Catalysed by 2-dehydro-3-deoxygluconokinase: A3780_23705, A3780_23885.
(5) 2-Dehydro-3-deoxy-6-phospho-D-gluconate <=> Pyruvate + D-Glyceraldehyde 3-phosphate. 2-Dehydro-3-deoxy-6-phospho-D-gluconate <=> D-Glyceraldehyde 3-phosphate + Pyruvate (R05605, EC 4.1.2.14). Catalysed by 2-dehydro-3-deoxyphosphogluconate aldolase / (4S)-4-hydroxy-2-oxoglutarate aldolase: A3780_13750.

Assimilatory sulfate reduction, sulfate => H2S (module M00176, complete in this genome)
(1) Sulfate <=> Adenylyl sulfate. ATP + Sulfate <=> Diphosphate + Adenylyl sulfate (R00529, EC 2.7.7.4). Catalysed by sulfate adenylyltransferase subunit 1: cysN (A3780_19310); sulfate adenylyltransferase subunit 2: A3780_19315.
(2) Adenylyl sulfate <=> 3'-Phosphoadenylyl sulfate. ATP + Adenylyl sulfate <=> ADP + 3'-Phosphoadenylyl sulfate (R00509, EC 2.7.1.25). Catalysed by adenylylsulfate kinase: A3780_19305.
(3) 3'-Phosphoadenylyl sulfate <=> Sulfite. Thioredoxin + 3'-Phosphoadenylyl sulfate <=> Thioredoxin disulfide + Sulfite + Adenosine 3',5'-bisphosphate (R02021, EC 1.8.4.8). Catalysed by phosphoadenosine phosphosulfate reductase: A3780_03440.
(4) Sulfite <=> Hydrogen sulfide. Hydrogen sulfide + 3 NADP+ + 3 H2O <=> Sulfite + 3 NADPH + 3 H+ (R00858, EC 1.8.1.2). Catalysed by sulfite reductase (NADPH) flavoprotein alpha-component: cysJ (A3780_03430), A3780_18795; sulfite reductase (NADPH) hemoprotein beta-component: A3780_03435.

Dissimilatory nitrate reduction, nitrate => ammonia (module M00530, complete in this genome)
(1) Nitrate <=> Nitrite. Nitrite + Acceptor + H2O <=> Nitrate + Reduced acceptor (R00798, EC 1.7.99.-). Catalysed by nitrate reductase / nitrite oxidoreductase, alpha subunit: narZ (A3780_12465); nitrate reductase / nitrite oxidoreductase, beta subunit: narH (A3780_12460); nitrate reductase gamma subunit: narI (A3780_12450). Alternatively: Nitrate + Hydroquinone <=> Nitrite + Quinone + H2O (R09497, EC 1.7.5.1). Catalysed by nitrate reductase / nitrite oxidoreductase, alpha subunit: narZ; nitrate reductase / nitrite oxidoreductase, beta subunit: narH; nitrate reductase gamma subunit: narI.
(2) Nitrite <=> Ammonia. Ammonia + 3 NAD+ + 2 H2O <=> Nitrite + 3 NADH + 3 H+ (R00787, EC 1.7.1.15, 1.7.1.4). Catalysed by nitrite reductase [NAD(P)H]: A3780_18800; nitrite reductase (NADH) large subunit: A3780_22885; nitrite reductase (NADH) small subunit: nirD (A3780_22890).

Phosphate acetyltransferase-acetate kinase pathway, acetyl-CoA => acetate (module M00579, complete in this genome)
(1) Acetyl-CoA <=> Acetyl phosphate. Acetyl-CoA + Orthophosphate <=> CoA + Acetyl phosphate (R00230, EC 2.3.1.8). Catalysed by phosphate acetyltransferase: A3780_15955.
(2) Acetyl phosphate <=> Acetate. ATP + Acetate <=> ADP + Acetyl phosphate (R00315, EC 2.7.2.1). Catalysed by acetate kinase: A3780_15950.

CAM (Crassulacean acid metabolism), dark (module M00168, complete in this genome)
(1) Phosphoenolpyruvate + CO2 <=> Oxaloacetate. Orthophosphate + Oxaloacetate <=> H2O + Phosphoenolpyruvate + CO2 (R00345, EC 4.1.1.31). Catalysed by phosphoenolpyruvate carboxylase: A3780_25345.
(2) Oxaloacetate <=> (S)-Malate. (S)-Malate + NAD+ <=> Oxaloacetate + NADH + H+ (R00342, EC 1.1.1.37). Catalysed by malate dehydrogenase: A3780_22255.

Reductive citrate cycle (Arnon-Buchanan cycle) (module M00173, partly present)
(1) Acetyl-CoA <=> Pyruvate. 2 Reduced ferredoxin + Acetyl-CoA + CO2 + 2 H+ <=> 2 Oxidized ferredoxin + Pyruvate + CoA (R01196, EC 1.2.7.1). Catalysed by pyruvate-ferredoxin/flavodoxin oxidoreductase: A3780_10735, A3780_11995. Alternatively: Pyruvate + CoA + Oxidized flavodoxin <=> Acetyl-CoA + CO2 + Reduced flavodoxin (R10866, EC 1.2.8.1). Catalysed by pyruvate-ferredoxin/flavodoxin oxidoreductase: A3780_10735, A3780_11995.
(2) Pyruvate <=> Phosphoenolpyruvate. ATP + Pyruvate + H2O <=> AMP + Phosphoenolpyruvate + Orthophosphate (R00199, EC 2.7.9.2). Catalysed by pyruvate, water dikinase: A3780_09540.
(3) Phosphoenolpyruvate <=> Oxaloacetate. Reaction R00345 (A3780_25345), as in step 1 of module M00168.
(4) Oxaloacetate <=> (S)-Malate. Reaction R00342 (A3780_22255), as in step 2 of module M00168.
(5) (S)-Malate <=> Fumarate. (S)-Malate <=> Fumarate + H2O (R01082, EC 4.2.1.2). Catalysed by fumarate hydratase D: A3780_09435; fumarate hydratase, class I: A3780_09970, A3780_13210; fumarate hydratase, class II: fumC (A3780_09975).
(6) Fumarate <=> Succinate. Quinone + Succinate <=> Hydroquinone + Fumarate (R02164, EC 1.3.5.1). Catalysed by succinate dehydrogenase flavoprotein subunit: sdhA (A3780_06665); succinate dehydrogenase iron-sulfur subunit: sdhB (A3780_06670); succinate dehydrogenase cytochrome b subunit: sdhC (A3780_06655); succinate dehydrogenase membrane anchor subunit: sdhD (A3780_06660); succinate dehydrogenase flavoprotein subunit: A3780_00755; succinate dehydrogenase iron-sulfur subunit: A3780_00750; succinate dehydrogenase subunit C: A3780_00745; succinate dehydrogenase subunit D: A3780_00740. Alternatively: Succinate + NAD+ <=> Fumarate + NADH + H+ (R00402, EC 1.3.1.6). Catalysed by fumarate reductase (NADH): A3780_13200.
(7) Succinate <=> Succinyl-CoA. ATP + Succinate + CoA <=> ADP + Orthophosphate + Succinyl-CoA (R00405, EC 6.2.1.5). Catalysed by succinyl-CoA synthetase alpha subunit: A3780_06690; succinyl-CoA synthetase beta subunit: sucC (A3780_06685).
(8) Succinyl-CoA <=> 2-Oxoglutarate. Reaction R01197. No gene is listed for this step.
(9) 2-Oxoglutarate <=> Isocitrate. Isocitrate + NADP+ <=> 2-Oxoglutarate + CO2 + NADPH + H+ (R00267, EC 1.1.1.42). Catalysed by isocitrate dehydrogenase: A3780_09020.
(10) Isocitrate <=> cis-Aconitate. Isocitrate <=> cis-Aconitate + H2O (R01900, EC 4.2.1.3). Catalysed by aconitate hydratase: A3780_12205; aconitate hydratase 2 / 2-methylisocitrate dehydratase: A3780_02860, A3780_11625.
(11) cis-Aconitate <=> Citrate. Citrate <=> cis-Aconitate + H2O (R01325, EC 4.2.1.3). Catalysed by aconitate hydratase: A3780_12205; aconitate hydratase 2 / 2-methylisocitrate dehydratase: A3780_02860, A3780_11625.
(12) Citrate <=> (3S)-Citryl-CoA. Reaction R01322. No gene is listed for this step.
(13) (3S)-Citryl-CoA <=> Oxaloacetate + Acetyl-CoA. Reaction R00354. No gene is listed for this step.

Reductive pentose phosphate cycle (Calvin cycle) (module M00165, partly present)
(1) CO2 + D-Ribulose 1,5-bisphosphate <=> 3-Phospho-D-glycerate. Reaction R00024. No gene is listed for this step.
(2) 3-Phospho-D-glycerate <=> 3-Phospho-D-glyceroyl phosphate. ATP + 3-Phospho-D-glycerate <=> ADP + 3-Phospho-D-glyceroyl phosphate (R01512, EC 2.7.2.3). Catalysed by phosphoglycerate kinase: A3780_20040.
(3) 3-Phospho-D-glyceroyl phosphate <=> D-Glyceraldehyde 3-phosphate. D-Glyceraldehyde 3-phosphate + Orthophosphate + NAD+ <=> 3-Phospho-D-glyceroyl phosphate + NADH + H+ (R01061, EC 1.2.1.12). Catalysed by glyceraldehyde 3-phosphate dehydrogenase (phosphorylating): A3780_09235, A3780_11890, A3780_13090.
(4) D-Glyceraldehyde 3-phosphate <=> Glycerone phosphate (R01015, EC 5.3.1.1). Catalysed by triosephosphate isomerase (TIM): A3780_25230.
(5) D-Glyceraldehyde 3-phosphate + Glycerone phosphate <=> D-Fructose 1,6-bisphosphate. D-Fructose 1,6-bisphosphate <=> Glycerone phosphate + D-Glyceraldehyde 3-phosphate (R01068, EC 4.1.2.13). Catalysed by fructose-bisphosphate aldolase, class II: A3780_00340, A3780_18510, A3780_18515, A3780_20035; fructose-bisphosphate aldolase, class I: A3780_15195.
(6) D-Fructose 1,6-bisphosphate <=> D-Fructose 6-phosphate. D-Fructose 1,6-bisphosphate + H2O <=> D-Fructose 6-phosphate + Orthophosphate (R00762, EC 3.1.3.11). Catalysed by fructose-1,6-bisphosphatase II: A3780_25250; fructose-1,6-bisphosphatase I: A3780_01130.
(7) D-Fructose 6-phosphate + D-Glyceraldehyde 3-phosphate <=> D-Erythrose 4-phosphate + D-Xylulose 5-phosphate. Reaction R01067 (A3780_05895, A3780_05900, A3780_15960, A3780_15965, A3780_16835, A3780_20055), as in step 8 of module M00004.
(8) D-Erythrose 4-phosphate + Glycerone phosphate <=> Sedoheptulose 1,7-bisphosphate. Sedoheptulose 1,7-bisphosphate <=> Glycerone phosphate + D-Erythrose 4-phosphate (R01829, EC 4.1.2.13). Catalysed by fructose-bisphosphate aldolase, class II: A3780_00340, A3780_18510, A3780_18515, A3780_20035; fructose-bisphosphate aldolase, class I: A3780_15195.
(9) From the product of step 7: D-Erythrose 4-phosphate + D-Fructose 6-phosphate <=> Sedoheptulose 7-phosphate + D-Glyceraldehyde 3-phosphate. Reaction R08575 (A3780_02385, A3780_16830), as in step 7 of module M00004.
(10) From the product of step 8: Sedoheptulose 1,7-bisphosphate <=> Sedoheptulose 7-phosphate. Reaction R01845. No gene is listed for this step.
(11) Sedoheptulose 7-phosphate + D-Glyceraldehyde 3-phosphate <=> D-Ribose 5-phosphate + D-Xylulose 5-phosphate. Reaction R01641 (A3780_05895, A3780_05900, A3780_15960, A3780_15965, A3780_16835, A3780_20055), as in step 6 of module M00004.
(12) D-Ribose 5-phosphate <=> D-Ribulose 5-phosphate. Reaction R01056 (A3780_20010, A3780_00400), as in step 5 of module M00004.
(13) From the product of step 11: D-Xylulose 5-phosphate <=> D-Ribulose 5-phosphate. Reaction R01529 (A3780_22910), as in step 4 of module M00004.
(14) D-Ribulose 5-phosphate <=> D-Ribulose 1,5-bisphosphate. ATP + D-Ribulose 5-phosphate <=> ADP + D-Ribulose 1,5-bisphosphate (R01523, EC 2.7.1.19). Catalysed by phosphoribulokinase: A3780_22840.

Formaldehyde assimilation, serine pathway (module M00346, partly present)
(1) Glycine <=> L-Serine. 5,10-Methylenetetrahydrofolate + Glycine + H2O <=> Tetrahydrofolate + L-Serine (R00945, EC 2.1.2.1). Catalysed by glycine hydroxymethyltransferase: A3780_17275.
(2) L-Serine <=> Hydroxypyruvate. Reaction R00588. No gene is listed for this step.
(3) Hydroxypyruvate <=> D-Glycerate. D-Glycerate + NAD+ <=> Hydroxypyruvate + NADH + H+ (R01388, EC 1.1.1.29, 1.1.1.81). Catalysed by glycerate dehydrogenase: A3780_04120; glyoxylate/hydroxypyruvate/2-ketogluconate reductase: A3780_23895; glyoxylate/hydroxypyruvate reductase: ghrA (A3780_08535), A3780_12695.
(4) D-Glycerate <=> 2-Phospho-D-glycerate. D-Glycerate + ATP <=> 2-Phospho-D-glycerate + ADP (R08572, EC 2.7.1.165). Catalysed by glycerate 2-kinase: A3780_03380, A3780_21820.
(5) 2-Phospho-D-glycerate <=> Phosphoenolpyruvate. 2-Phospho-D-glycerate <=> Phosphoenolpyruvate + H2O (R00658, EC 4.2.1.11). Catalysed by enolase 1/2/3: eno (A3780_03410), A3780_11600.
(6) Phosphoenolpyruvate <=> Oxaloacetate. Reaction R00345 (A3780_25345), as in step 1 of module M00168.
(7) Oxaloacetate <=> (S)-Malate. Reaction R00342 (A3780_22255), as in step 2 of module M00168.
(8) (S)-Malate <=> L-Malyl-CoA. Reaction R01256. No gene is listed for this step.
(9) L-Malyl-CoA <=> Glyoxylate. Reaction R00473. No gene is listed for this step.
(10) Glyoxylate <=> Glycine. Reaction R00588. No gene is listed for this step.

Methylcitrate cycle (module M00982, partly present)
(1) Oxaloacetate + Propanoyl-CoA <=> 2-Methylcitrate. 2-Methylcitrate + CoA <=> Propanoyl-CoA + Oxaloacetate + H2O (R00931, EC 2.3.3.5). Catalysed by 2-methylcitrate synthase: A3780_03840.
(2) 2-Methylcitrate <=> 2-Methyl-trans-aconitate. Reaction R11263. No gene is listed for this step.
(3) 2-Methyl-trans-aconitate <=> (Z)-But-2-ene-1,2,3-tricarboxylate. Reaction R11264. No gene is listed for this step.
(4) (Z)-But-2-ene-1,2,3-tricarboxylate <=> (2S,3R)-3-Hydroxybutane-1,2,3-tricarboxylate. (2S,3R)-3-Hydroxybutane-1,2,3-tricarboxylate <=> (Z)-But-2-ene-1,2,3-tricarboxylate + H2O (R04425, EC 4.2.1.99). Catalysed by aconitate hydratase 2 / 2-methylisocitrate dehydratase: A3780_02860, A3780_11625; aconitate hydratase A / 2-methylisocitrate dehydratase: A3780_12205.
(5) (2S,3R)-3-Hydroxybutane-1,2,3-tricarboxylate <=> Succinate. (2S,3R)-3-Hydroxybutane-1,2,3-tricarboxylate <=> Pyruvate + Succinate (R00409, EC 4.1.3.30). Catalysed by isocitrate/methylisocitrate lyase: A3780_26070.
(6) Succinate <=> Fumarate. Reaction R02164 (sdhA, sdhB, sdhC, sdhD, A3780_00755, A3780_00750, A3780_00745, A3780_00740), as in step 6 of module M00173.
(7) Fumarate <=> (S)-Malate. Reaction R01082 (A3780_09435, A3780_09970, A3780_13210, fumC), as in step 5 of module M00173.
(8) (S)-Malate <=> Oxaloacetate. Reaction R00342 (A3780_22255), as in step 2 of module M00168. Alternatively: (S)-Malate + Quinone <=> Oxaloacetate + Hydroquinone (R00361, EC 1.1.5.4). Catalysed by malate dehydrogenase (quinone): A3780_13175, A3780_15680.

Ascorbate degradation, ascorbate => D-xylulose-5P (module M00550, partly present)
(1) Ascorbate <=> L-Ascorbate 6-phosphate. Protein N(pi)-phospho-L-histidine + Ascorbate <=> Protein histidine + L-Ascorbate 6-phosphate (R07671, EC 2.7.1.194). Catalysed by ascorbate PTS system EIIA or EIIAB component: A3780_15980; ascorbate PTS system EIIB component: A3780_15975; ascorbate PTS system EIIC component: A3780_15970.
(2) L-Ascorbate 6-phosphate <=> 3-Dehydro-L-gulonate 6-phosphate. Reaction R07677. No gene is listed for this step.
(3) 3-Dehydro-L-gulonate 6-phosphate <=> L-Xylulose 5-phosphate. 3-Dehydro-L-gulonate 6-phosphate + H+ <=> L-Xylulose 5-phosphate + CO2 (R07125, EC 4.1.1.85). Catalysed by 3-dehydro-L-gulonate-6-phosphate decarboxylase: sgbH (A3780_06150).
(4) L-Xylulose 5-phosphate <=> L-Ribulose 5-phosphate. L-Ribulose 5-phosphate <=> L-Xylulose 5-phosphate (R03244, EC 5.1.3.22). Catalysed by L-ribulose-5-phosphate 3-epimerase: A3780_06155.
(5) L-Ribulose 5-phosphate <=> D-Xylulose 5-phosphate (R05850, EC 5.1.3.4). Catalysed by L-ribulose-5-phosphate 4-epimerase: araD (A3780_02580), araD (A3780_06160).

Lysine degradation, bacteria, L-lysine => succinate (module M00956, partly present)
(1) L-Lysine <=> Cadaverine. L-Lysine <=> Cadaverine + CO2 (R00462, EC 4.1.1.18). Catalysed by lysine decarboxylase: A3780_03150.
(2) Cadaverine <=> 5-Aminopentanal. Cadaverine + 2-Oxoglutarate <=> 5-Aminopentanal + L-Glutamate (R12214, EC 2.6.1.82). Catalysed by putrescine aminotransferase: A3780_21645.
(3) 5-Aminopentanal <=> 5-Aminopentanoate. 5-Aminopentanal + NAD+ + H2O <=> 5-Aminopentanoate + NADH + H+ (R12215, EC 1.2.1.19). Catalysed by aminobutyraldehyde dehydrogenase: A3780_11525.
(4) 5-Aminopentanoate <=> 5-Oxopentanoate. Reaction R02274. No gene is listed for this step.
(5) 5-Oxopentanoate <=> Glutarate. 5-Oxopentanoate + NAD+ + H2O <=> Glutarate + NADH + H+ (R02401, EC 1.2.1.20). Catalysed by succinate-semialdehyde dehydrogenase / glutarate-semialdehyde dehydrogenase: A3780_02075, A3780_08950, gabD (A3780_22280).
(6) Glutarate + 2-Oxoglutarate <=> (S)-2-Hydroxyglutarate + Succinate. Reaction R12216. No gene is listed for this step.
(7) (S)-2-Hydroxyglutarate <=> 2-Oxoglutarate. Reaction R12217. No gene is listed for this step.

Ectoine biosynthesis, aspartate => ectoine (module M00033, partly present)
(1) L-Aspartate <=> 4-Phospho-L-aspartate. ATP + L-Aspartate <=> ADP + 4-Phospho-L-aspartate (R00480, EC 2.7.2.4). Catalysed by aspartate kinase: A3780_10865, A3780_26135; bifunctional aspartokinase / homoserine dehydrogenase 1: thrA (A3780_02355); bifunctional aspartokinase / homoserine dehydrogenase 2: metL (A3780_25320).
(2) 4-Phospho-L-aspartate <=> L-Aspartate 4-semialdehyde. L-Aspartate 4-semialdehyde + Orthophosphate + NADP+ <=> 4-Phospho-L-aspartate + NADPH + H+ (R02291, EC 1.2.1.11). Catalysed by aspartate-semialdehyde dehydrogenase: A3780_23110.
(3) L-Aspartate 4-semialdehyde <=> L-2,4-Diaminobutanoate. L-Glutamate + L-Aspartate 4-semialdehyde <=> 2-Oxoglutarate + L-2,4-Diaminobutanoate (R06977, EC 2.6.1.76). Catalysed by diaminobutyrate-2-oxoglutarate transaminase: A3780_10870.
(4) L-2,4-Diaminobutanoate <=> N(gamma)-Acetyldiaminobutyrate. Reaction R06978. No gene is listed for this step.
(5) N(gamma)-Acetyldiaminobutyrate <=> Ectoine. Reaction R06979. No gene is listed for this step.

Formaldehyde assimilation, ribulose monophosphate pathway (module M00345, partly present)
(1) D-Ribulose 5-phosphate + Formaldehyde <=> D-arabino-Hex-3-ulose 6-phosphate. Reaction R05338. No gene is listed for this step.
(2) D-arabino-Hex-3-ulose 6-phosphate <=> D-Fructose 6-phosphate (R05339, EC 5.3.1.27). Catalysed by 6-phospho-3-hexuloisomerase: A3780_18895.
(3) D-Fructose 6-phosphate <=> D-Fructose 1,6-bisphosphate. ATP + D-Fructose 6-phosphate <=> ADP + D-Fructose 1,6-bisphosphate (R00756, EC 2.7.1.11). Catalysed by 6-phosphofructokinase 1: A3780_25210; 6-phosphofructokinase 2: A3780_09415.
(4) D-Fructose 1,6-bisphosphate <=> D-Glyceraldehyde 3-phosphate. Reaction R01068 (A3780_00340, A3780_18510, A3780_18515, A3780_20035, A3780_15195), as in step 5 of module M00165.

Further reactions
- Acetyl-CoA <=> Malonyl-CoA. ATP + Acetyl-CoA + HCO3- <=> ADP + Orthophosphate + Malonyl-CoA (R00742, EC 6.4.1.2). Catalysed by acetyl-CoA carboxylase, biotin carboxylase subunit: A3780_14480, A3780_22365; acetyl-CoA carboxylase carboxyl transferase subunit alpha: A3780_03145; acetyl-CoA carboxylase carboxyl transferase subunit beta: A3780_16070; acetyl-CoA carboxylase biotin carboxyl carrier protein: A3780_14475, A3780_22360.
- 3-Hydroxypropionyl-CoA <=> Propenoyl-CoA. 3-Hydroxypropionyl-CoA <=> Propenoyl-CoA + H2O (R03045, EC 4.2.1.17). Catalysed by 3-hydroxyacyl-CoA dehydrogenase / enoyl-CoA hydratase / 3-hydroxybutyryl-CoA epimerase: fadJ (A3780_16160); 3-hydroxyacyl-CoA dehydrogenase / enoyl-CoA hydratase / 3-hydroxybutyryl-CoA epimerase / enoyl-CoA isomerase: fadB (A3780_25810).
- Propenoyl-CoA <=> Propanoyl-CoA. Propanoyl-CoA + NADP+ <=> Propenoyl-CoA + NADPH + H+ (R00919, EC 1.3.1.-). Catalysed by acrylyl-CoA reductase (NADPH): A3780_14520.
- (R)-Methylmalonyl-CoA <=> Succinyl-CoA (R00833, EC 5.4.99.2). Catalysed by methylmalonyl-CoA mutase: A3780_05545.
- Crotonoyl-CoA <=> (S)-3-Hydroxybutanoyl-CoA. (S)-3-Hydroxybutanoyl-CoA <=> Crotonoyl-CoA + H2O (R03026, EC 4.2.1.17). Catalysed by 3-hydroxyacyl-CoA dehydrogenase / enoyl-CoA hydratase / 3-hydroxybutyryl-CoA epimerase: fadJ; 3-hydroxyacyl-CoA dehydrogenase / enoyl-CoA hydratase / 3-hydroxybutyryl-CoA epimerase / enoyl-CoA isomerase: fadB.
- (S)-3-Hydroxybutanoyl-CoA <=> Acetoacetyl-CoA. (S)-3-Hydroxybutanoyl-CoA + NAD+ <=> Acetoacetyl-CoA + NADH + H+ (R01975, EC 1.1.1.35). Catalysed by 3-hydroxyacyl-CoA dehydrogenase / enoyl-CoA hydratase / 3-hydroxybutyryl-CoA epimerase: fadJ; 3-hydroxyacyl-CoA dehydrogenase / enoyl-CoA hydratase / 3-hydroxybutyryl-CoA epimerase / enoyl-CoA isomerase: fadB.
- Acetoacetyl-CoA <=> Acetyl-CoA. 2 Acetyl-CoA <=> CoA + Acetoacetyl-CoA (R00238, EC 2.3.1.16, 2.3.1.9). Catalysed by acetyl-CoA C-acetyltransferase: A3780_19590, A3780_24490; acetyl-CoA acyltransferase: fadI (A3780_16165), fadA (A3780_25805).
- 2-Hydroxymuconate <=> gamma-Oxalocrotonate (R03966, EC 5.3.2.6). Catalysed by 4-oxalocrotonate tautomerase: A3780_11360, A3780_19030.
- Acetaldehyde <=> Acetyl-CoA. Acetaldehyde + CoA + NAD+ <=> Acetyl-CoA + NADH + H+ (R00228, EC 1.2.1.10). Catalysed by acetaldehyde dehydrogenase / alcohol dehydrogenase: A3780_12375.
- 2-Hydroxy-5-methyl-cis,cis-muconate <=> 2-Oxo-5-methyl-cis-muconate (R05389, EC 5.3.2.6). Catalysed by 4-oxalocrotonate tautomerase: A3780_11360, A3780_19030.
- Acetoacetyl-CoA <=> (R)-3-Hydroxybutanoyl-CoA. (R)-3-Hydroxybutanoyl-CoA + NADP+ <=> Acetoacetyl-CoA + NADPH + H+ (R01977, EC 1.1.1.36). Catalysed by acetoacetyl-CoA reductase: A3780_24485.
- (R)-3-Hydroxybutanoyl-CoA <=> Crotonoyl-CoA. (R)-3-Hydroxybutanoyl-CoA <=> Crotonoyl-CoA + H2O (R03027, EC 4.2.1.55). Catalysed by 3-hydroxybutyryl-CoA dehydratase: A3780_24495.
- Oxaloacetate + Acetyl-CoA <=> Citrate. Citrate + CoA <=> Acetyl-CoA + H2O + Oxaloacetate (R00351, EC 2.3.3.1, 2.3.3.5). Catalysed by citrate synthase: gltA (A3780_06650); 2-methylcitrate synthase: A3780_03840.
- Isocitrate <=> Oxalosuccinate. Isocitrate + NADP+ <=> Oxalosuccinate + NADPH + H+ (R01899, EC 1.1.1.42). Catalysed by isocitrate dehydrogenase: A3780_09020.
- Oxalosuccinate <=> 2-Oxoglutarate. Oxalosuccinate <=> 2-Oxoglutarate + CO2 (R00268, EC 1.1.1.42). Catalysed by isocitrate dehydrogenase: A3780_09020.
- 2-Oxoglutarate <=> L-Glutamate. L-Glutamate + NADP+ + H2O <=> 2-Oxoglutarate + Ammonia + NADPH + H+ (R00248, EC 1.4.1.13, 1.4.1.4). Catalysed by glutamate dehydrogenase (NADP+): A3780_09285; glutamate synthase (NADPH) large chain: gltB (A3780_22205); glutamate synthase (NADPH) small chain: A3780_22210.
- L-Lysine <=> D-Lysine (R00460, EC 5.1.1.10). Catalysed by amino-acid racemase: A3780_19530.
- 2-Oxoadipate <=> (R)-2-Hydroxyglutarate. 2-Oxoadipate + Oxygen <=> (R)-2-Hydroxyglutarate + CO2 (R13011, EC 1.13.11.93). Catalysed by 2-oxoadipate dioxygenase/decarboxylase: A3780_11835.
- (R)-2-Hydroxyglutarate <=> 2-Oxoglutarate (R13036, EC 1.1.-.-). Catalysed by (R)-2-hydroxyglutarate dehydrogenase: A3780_09605.
- 5-Carboxy-2-pentenoyl-CoA <=> (3S)-3-Hydroxyadipyl-CoA. 5-Carboxy-2-pentenoyl-CoA + H2O <=> (3S)-3-Hydroxyadipyl-CoA (R06942, EC 4.2.1.17). Catalysed by 3-hydroxyacyl-CoA dehydrogenase / enoyl-CoA hydratase / 3-hydroxybutyryl-CoA epimerase: fadJ; 3-hydroxyacyl-CoA dehydrogenase / enoyl-CoA hydratase / 3-hydroxybutyryl-CoA epimerase / enoyl-CoA isomerase: fadB.
- (3S)-3-Hydroxyadipyl-CoA <=> 3-Oxoadipyl-CoA. (3S)-3-Hydroxyadipyl-CoA + NAD+ <=> 3-Oxoadipyl-CoA + NADH + H+ (R06941, EC 1.1.1.157, 1.1.1.35). Catalysed by 3-hydroxybutyryl-CoA dehydrogenase: A3780_21195; 3-hydroxyacyl-CoA dehydrogenase / enoyl-CoA hydratase / 3-hydroxybutyryl-CoA epimerase: fadJ; 3-hydroxyacyl-CoA dehydrogenase / enoyl-CoA hydratase / 3-hydroxybutyryl-CoA epimerase / enoyl-CoA isomerase: fadB.
- 3-Oxoadipyl-CoA <=> Succinyl-CoA. Succinyl-CoA + Acetyl-CoA <=> CoA + 3-Oxoadipyl-CoA (R00829, EC 2.3.1.16). Catalysed by acetyl-CoA acyltransferase: fadI, fadA.
- Acetate <=> Acetyl-CoA. ATP + Acetate + CoA <=> AMP + Diphosphate + Acetyl-CoA (R00235, EC 6.2.1.1). Catalysed by acetyl-CoA synthetase: A3780_00300.
- CO2 <=> Formate. CO2 + Hydrogen <=> Formate (R12754, EC 1.17.98.5). Catalysed by formate dehydrogenase (hydrogenase) / hydrogen-dependent carbon dioxide reductase: A3780_00320, A3780_00325, A3780_18600.
- 10-Formyltetrahydrofolate <=> 5,10-Methenyltetrahydrofolate. 5,10-Methenyltetrahydrofolate + H2O <=> 10-Formyltetrahydrofolate + H+ (R01655, EC 3.5.4.9). Catalysed by methylenetetrahydrofolate dehydrogenase (NADP+) / methenyltetrahydrofolate cyclohydrolase: A3780_05255.
- 5,10-Methenyltetrahydrofolate <=> 5,10-Methylenetetrahydrofolate. 5,10-Methylenetetrahydrofolate + NADP+ <=> 5,10-Methenyltetrahydrofolate + NADPH (R01220, EC 1.5.1.5). Catalysed by methylenetetrahydrofolate dehydrogenase (NADP+) / methenyltetrahydrofolate cyclohydrolase: A3780_05255.
- 5,10-Methylenetetrahydrofolate <=> 5-Methyltetrahydrofolate. 5-Methyltetrahydrofolate + NAD+ <=> 5,10-Methylenetetrahydrofolate + NADH + H+ (R07168, EC 1.5.1.54). Catalysed by methylenetetrahydrofolate reductase (NADH): metF (A3780_25325).
- (2R)-O-Phospho-3-sulfolactate <=> (2R)-3-Sulfolactate. (2R)-O-Phospho-3-sulfolactate + H2O <=> (2R)-3-Sulfolactate + Orthophosphate (R05789, EC 3.1.3.71). Catalysed by 2-phosphosulfolactate phosphatase: A3780_07480.
- (2R)-3-Sulfolactate <=> 3-Sulfopyruvate. (2R)-3-Sulfolactate + NAD+ <=> 3-Sulfopyruvate + NADH + H+ (R07136, EC 1.1.1.37). Catalysed by malate dehydrogenase: A3780_22255.
- 6-Phospho-D-gluconate <=> 2-Dehydro-3-deoxy-6-phospho-D-gluconate. 6-Phospho-D-gluconate <=> 2-Dehydro-3-deoxy-6-phospho-D-gluconate + H2O (R02036, EC 4.2.1.12). Catalysed by phosphogluconate dehydratase: A3780_13755.
- Oxaloacetate <=> Phosphoenolpyruvate. ATP + Oxaloacetate <=> ADP + Phosphoenolpyruvate + CO2 (R00341, EC 4.1.1.49). Catalysed by phosphoenolpyruvate carboxykinase (ATP): A3780_22990.
- (S)-Malate <=> Pyruvate + CO2. (S)-Malate + NADP+ <=> Pyruvate + CO2 + NADPH + H+ (R00216, EC 1.1.1.40). Catalysed by malate dehydrogenase (oxaloacetate-decarboxylating)(NADP+): A3780_16825.
- Nitrite <=> Ammonia. Ammonia + 3 NADP+ + 2 H2O <=> Nitrite + 3 NADPH + 3 H+ (R00789, EC 1.7.1.4). Catalysed by nitrite reductase [NAD(P)H]: A3780_18800.
- Acetaldehyde <=> Acetate. Acetaldehyde + NAD+ + H2O <=> Acetate + NADH + H+ (R00710, EC 1.2.1.3). Catalysed by aldehyde dehydrogenase (NAD+): A3780_10625, A3780_14545.
- Acetaldehyde <=> Acetate. Acetaldehyde + NADP+ + H2O <=> Acetate + NADPH + H+ (R00711, EC 1.2.1.-). Catalysed by aldehyde dehydrogenase: A3780_13110.
- Acetylene <=> Ethylene. Acetylene + Reduced ferredoxin + 2 H+ + ATP + H2O <=> Ethylene + Oxidized ferredoxin + ADP + Orthophosphate (R05496, EC 1.18.6.1). Catalysed by nitrogenase delta subunit: anfG (A3780_13150); nitrogenase molybdenum-iron protein alpha chain: nifD (A3780_10725), anfD (A3780_13155); nitrogenase iron protein NifH: nifH (A3780_10730), nifH (A3780_13160); nitrogenase molybdenum-iron protein beta chain: nifK (A3780_10720), anfK (A3780_13145).
- Glycolaldehyde <=> Glycolate. Glycolaldehyde + NAD+ + H2O <=> Glycolate + NADH + H+ (R01333, EC 1.2.1.21). Catalysed by lactaldehyde dehydrogenase / glycolaldehyde dehydrogenase: A3780_11900.
- Glycolate <=> Glyoxylate. Glycolate + NADP+ <=> Glyoxylate + NADPH + H+ (R00465, EC 1.1.1.79). Catalysed by glyoxylate/hydroxypyruvate/2-ketogluconate reductase: A3780_23895; glyoxylate/hydroxypyruvate reductase: ghrA, A3780_12695.
- Glycolate <=> Glyoxylate. Glycolate + NAD+ <=> Glyoxylate + NADH + H+ (R00717, EC 1.1.1.29). Catalysed by glycerate dehydrogenase: A3780_04120.
- (S)-Malate <=> Glyoxylate. (S)-Malate + CoA <=> Acetyl-CoA + H2O + Glyoxylate (R00472, EC 2.3.3.9). Catalysed by malate synthase: A3780_26065.
- Pyruvate <=> Phosphoenolpyruvate. ATP + Pyruvate <=> ADP + Phosphoenolpyruvate (R00200, EC 2.7.1.40). Catalysed by pyruvate kinase: A3780_09680, A3780_13770.
- Pyruvate <=> Acetyl-CoA. Pyruvate + CoA + NAD+ <=> Acetyl-CoA + CO2 + NADH + H+ (R00209, EC 1.2.1.104). Catalysed by pyruvate dehydrogenase E1 component: aceE (A3780_02840); dihydrolipoyl dehydrogenase: A3780_02850; pyruvate dehydrogenase E2 component (dihydrolipoyllysine-residue acetyltransferase): aceF (A3780_02845).
- Pyruvate <=> Acetyl-CoA. Acetyl-CoA + Formate <=> CoA + Pyruvate (R00212, EC 2.3.1.54). Catalysed by formate C-acetyltransferase: A3780_07760.
- Pyruvate + Succinate semialdehyde <=> 2,4-Dihydroxyhept-2-enedioate. Succinate semialdehyde + Pyruvate <=> 2,4-Dihydroxyhept-2-enedioate (R01647, EC 4.1.2.52). Catalysed by 4-hydroxy-2-oxoheptanedioate aldolase: A3780_01580.
- Succinate semialdehyde <=> Succinate. Succinate semialdehyde + NAD+ + H2O <=> Succinate + NADH + H+ (R00713, EC 1.2.1.16, 1.2.1.24). Catalysed by succinate-semialdehyde dehydrogenase / glutarate-semialdehyde dehydrogenase: A3780_02075, A3780_08950, gabD; succinate-semialdehyde dehydrogenase: A3780_10565.
- Succinate semialdehyde <=> Succinate. Succinate semialdehyde + NADP+ + H2O <=> Succinate + NADPH + H+ (R00714, EC 1.2.1.16, 1.2.1.79). Catalysed by succinate-semialdehyde dehydrogenase / glutarate-semialdehyde dehydrogenase: A3780_02075, A3780_08950, gabD; succinate-semialdehyde dehydrogenase: A3780_10565.
- (S)-3-Hydroxybutanoyl-CoA <=> Acetoacetyl-CoA. (S)-3-Hydroxybutanoyl-CoA + NADP+ <=> Acetoacetyl-CoA + NADPH + H+ (R01976, EC 1.1.1.157). Catalysed by 3-hydroxybutyryl-CoA dehydrogenase: A3780_21195.
- L-Glutamate <=> L-Glutamine. 2 L-Glutamate + NADP+ <=> L-Glutamine + 2-Oxoglutarate + NADPH + H+ (R00114, EC 1.4.1.13). Catalysed by glutamate synthase (NADPH) large chain: gltB; glutamate synthase (NADPH) small chain: A3780_22210.
- 2-Oxoglutarate <=> Succinyl-CoA. 2-Oxoglutarate + CoA + NAD+ <=> Succinyl-CoA + CO2 + NADH + H+ (R08549, EC 1.2.1.105). Catalysed by 2-oxoglutarate dehydrogenase E1 component: A3780_06675; dihydrolipoyl dehydrogenase: A3780_02850; 2-oxoglutarate dehydrogenase E2 component (dihydrolipoamide succinyltransferase): A3780_06680.
- 4-Aminobutanoate <=> Succinate semialdehyde. 4-Aminobutanoate + 2-Oxoglutarate <=> Succinate semialdehyde + L-Glutamate (R01648, EC 2.6.1.19). Catalysed by 4-aminobutyrate aminotransferase: A3780_23220.
- L-Glutamate <=> L-Glutamyl-tRNA(Glu). tRNA(Glu) + L-Glutamate + ATP <=> L-Glutamyl-tRNA(Glu) + Diphosphate + AMP (R05578, EC 6.1.1.17). Catalysed by glutamyl-tRNA synthetase: gltX (A3780_16675).
- L-Glutamyl-tRNA(Glu) <=> (S)-4-Amino-5-oxopentanoate. L-Glutamyl-tRNA(Glu) + NADPH + H+ <=> (S)-4-Amino-5-oxopentanoate + tRNA(Glu) + NADP+ (R04109, EC 1.2.1.70). Catalysed by glutamyl-tRNA reductase: hemA (A3780_12550).
- (S)-4-Amino-5-oxopentanoate <=> 5-Aminolevulinate. 5-Aminolevulinate <=> (S)-4-Amino-5-oxopentanoate (R02272, EC 5.4.3.8). Catalysed by glutamate-1-semialdehyde 2,1-aminomutase: A3780_02995.
- 5-Aminolevulinate <=> Porphobilinogen. 2 5-Aminolevulinate <=> Porphobilinogen + 2 H2O (R00036, EC 4.2.1.24). Catalysed by porphobilinogen synthase: A3780_04145, A3780_10555.
